# Biosynthesis of nucleotide sugars - Methylobacterium nodulans
KEGG pathway mno01250
Organism: Methylobacterium nodulans (Prokaryotes > Bacteria > Alphaproteobacteria > Methylobacterium)
Genes are placed on KEGG's reference pathway by orthology. The organism may not use every step.
Class: Pathway map

UDP-MurNAc biosynthesis, Fru-6P => UDP-MurNAc (module M00995, complete in this genome):
(1) D-Fructose 6-phosphate => D-Glucosamine 6-phosphate. L-Glutamine + D-Fructose 6-phosphate <=> L-Glutamate + D-Glucosamine 6-phosphate (R00768, EC 2.6.1.16). Catalysed by glutamine---fructose-6-phosphate transaminase (isomerizing): Mnod_1601, Mnod_1826.
(2) D-Glucosamine 6-phosphate => alpha-D-Glucosamine 1-phosphate. alpha-D-Glucosamine 1-phosphate <=> D-Glucosamine 6-phosphate (R02060, EC 5.4.2.10). Catalysed by phosphoglucosamine mutase: Mnod_3025, Mnod_4549.
(3) alpha-D-Glucosamine 1-phosphate => N-Acetyl-alpha-D-glucosamine 1-phosphate. Acetyl-CoA + alpha-D-Glucosamine 1-phosphate <=> CoA + N-Acetyl-alpha-D-glucosamine 1-phosphate (R05332, EC 2.3.1.157). Catalysed by bifunctional UDP-N-acetylglucosamine pyrophosphorylase / glucosamine-1-phosphate N-acetyltransferase: Mnod_1825.
(4) N-Acetyl-alpha-D-glucosamine 1-phosphate => UDP-N-acetyl-alpha-D-glucosamine. UTP + N-Acetyl-alpha-D-glucosamine 1-phosphate <=> Diphosphate + UDP-N-acetyl-alpha-D-glucosamine (R00416, EC 2.7.7.23). Catalysed by bifunctional UDP-N-acetylglucosamine pyrophosphorylase / glucosamine-1-phosphate N-acetyltransferase: Mnod_1825.
(5) UDP-N-acetyl-alpha-D-glucosamine => UDP-N-acetyl-3-(1-carboxyvinyl)-D-glucosamine. Phosphoenolpyruvate + UDP-N-acetyl-alpha-D-glucosamine <=> UDP-N-acetyl-3-(1-carboxyvinyl)-D-glucosamine + Orthophosphate (R00660, EC 2.5.1.7). Catalysed by UDP-N-acetylglucosamine 1-carboxyvinyltransferase: Mnod_4930.
(6) UDP-N-acetyl-3-(1-carboxyvinyl)-D-glucosamine => UDP-N-acetylmuramate. UDP-N-acetylmuramate + NAD+ <=> UDP-N-acetyl-3-(1-carboxyvinyl)-D-glucosamine + NADH + H+ (R03191, EC 1.3.1.98). Catalysed by UDP-N-acetylmuramate dehydrogenase: Mnod_7440. Alternatively: UDP-N-acetylmuramate + NADP+ <=> UDP-N-acetyl-3-(1-carboxyvinyl)-D-glucosamine + NADPH + H+ (R03192, EC 1.3.1.98). Catalysed by UDP-N-acetylmuramate dehydrogenase: Mnod_7440.

GDP-D-Rha4N biosynthesis, Fru-6P => GDP-D-Rha4N (module M01006, complete in this genome):
(1) D-Fructose 6-phosphate <=> D-Mannose 6-phosphate. D-Mannose 6-phosphate <=> D-Fructose 6-phosphate (R00772, EC 5.3.1.8). Catalysed by mannose-1-phosphate guanylyltransferase / mannose-6-phosphate isomerase: Mnod_0875, Mnod_1185, Mnod_6330.
(2) D-Mannose 6-phosphate <=> D-Mannose 1-phosphate (R01818, EC 5.4.2.8). Catalysed by phosphomannomutase / phosphoglucomutase: Mnod_1184.
(3) D-Mannose 1-phosphate => GDP-mannose. GTP + D-Mannose 1-phosphate <=> Diphosphate + GDP-mannose (R00885, EC 2.7.7.13). Catalysed by mannose-1-phosphate guanylyltransferase / mannose-6-phosphate isomerase: Mnod_0875, Mnod_1185, Mnod_6330.
(4) GDP-mannose => GDP-4-dehydro-6-deoxy-D-mannose. GDP-mannose <=> GDP-4-dehydro-6-deoxy-D-mannose + H2O (R00888, EC 4.2.1.47). Catalysed by GDPmannose 4,6-dehydratase: Mnod_3187, Mnod_6329.
(5) GDP-4-dehydro-6-deoxy-D-mannose => GDP-4-amino-4,6-dideoxy-alpha-D-mannose. GDP-4-amino-4,6-dideoxy-alpha-D-mannose + 2-Oxoglutarate <=> GDP-4-dehydro-6-deoxy-D-mannose + L-Glutamate (R10460, EC 2.6.1.102). Catalysed by perosamine synthetase: Mnod_0874, Mnod_3171.

dTDP-L-Rha biosynthesis, Glc-1P => dTDP-L-Rha (module M00793, complete in this genome):
(1) D-Glucose 1-phosphate => dTDP-glucose. dTTP + D-Glucose 1-phosphate <=> Diphosphate + dTDP-glucose (R02328, EC 2.7.7.24). Catalysed by glucose-1-phosphate thymidylyltransferase: Mnod_5509.
(2) dTDP-glucose => dTDP-4-oxo-6-deoxy-D-glucose. dTDP-glucose <=> dTDP-4-oxo-6-deoxy-D-glucose + H2O (R06513, EC 4.2.1.46). Catalysed by dTDP-glucose 4,6-dehydratase: Mnod_4335, Mnod_5507.
(3) dTDP-4-oxo-6-deoxy-D-glucose <=> dTDP-4-dehydro-beta-L-rhamnose (R06514, EC 5.1.3.13). Catalysed by dTDP-4-dehydrorhamnose 3,5-epimerase: Mnod_4334, Mnod_5506.
(4) dTDP-4-dehydro-beta-L-rhamnose => dTDP-L-rhamnose. dTDP-L-rhamnose + NADP+ <=> dTDP-4-dehydro-beta-L-rhamnose + NADPH + H+ (R02777, EC 1.1.1.133). Catalysed by dTDP-4-dehydrorhamnose reductase: Mnod_4311, Mnod_5508.

UDP-Glc biosynthesis, Glc => UDP-Glc (module M00549, complete in this genome):
(1) alpha-D-Glucose => alpha-D-Glucose 6-phosphate. ATP + alpha-D-Glucose <=> ADP + alpha-D-Glucose 6-phosphate (R01786, EC 2.7.1.2). Catalysed by glucokinase: Mnod_5260.
(2) alpha-D-Glucose 6-phosphate => D-Glucose 1-phosphate. D-Glucose 1-phosphate <=> alpha-D-Glucose 6-phosphate (R00959, EC 5.4.2.2). Catalysed by phosphoglucomutase: Mnod_2089; phosphomannomutase / phosphoglucomutase: Mnod_1184.
(3) D-Glucose 1-phosphate => UDP-glucose. UTP + D-Glucose 1-phosphate <=> Diphosphate + UDP-glucose (R00289, EC 2.7.7.9). Catalysed by UTP--glucose-1-phosphate uridylyltransferase: Mnod_1176.

UDP-GlcA/GalA biosynthesis, UDP-Glc => UDP-GlcA => UDP-GalA (module M00999, complete in this genome):
(1) UDP-glucose => UDP-glucuronate. UDP-glucose + H2O + 2 NAD+ <=> UDP-glucuronate + 2 NADH + 2 H+ (R00286, EC 1.1.1.22). Catalysed by UDPglucose 6-dehydrogenase: Mnod_0775, Mnod_1947.
(2) UDP-glucuronate <=> UDP-D-galacturonate (R01385, EC 5.1.3.6). Catalysed by UDP-glucuronate 4-epimerase: Mnod_4525, Mnod_7928.

CMP-KDO biosynthesis, ribulose-5P => CMP-KDO (module M00063, partly present):
(1) D-Ribulose 5-phosphate => D-Arabinose 5-phosphate. D-Arabinose 5-phosphate <=> D-Ribulose 5-phosphate (R01530, EC 5.3.1.13). Catalysed by arabinose-5-phosphate isomerase: Mnod_1252.
(2) D-Arabinose 5-phosphate => 3-Deoxy-D-manno-octulosonate 8-phosphate. 3-Deoxy-D-manno-octulosonate 8-phosphate + Orthophosphate <=> Phosphoenolpyruvate + D-Arabinose 5-phosphate + H2O (R03254, EC 2.5.1.55). Catalysed by 2-dehydro-3-deoxyphosphooctonate aldolase (KDO 8-P synthase): Mnod_0125.
(3) 3-Deoxy-D-manno-octulosonate 8-phosphate => 3-Deoxy-D-manno-octulosonate. Reaction R03350. No gene is listed for this step.
(4) 3-Deoxy-D-manno-octulosonate => CMP-3-deoxy-D-manno-octulosonate. CTP + 3-Deoxy-D-manno-octulosonate <=> Diphosphate + CMP-3-deoxy-D-manno-octulosonate (R03351, EC 2.7.7.38). Catalysed by 3-deoxy-manno-octulosonate cytidylyltransferase (CMP-KDO synthetase): Mnod_0512.

CDP-Tyv biosynthesis, Glc-1P => CDP-Par => CDP-Tyv (module M01029, partly present):
(1) D-Glucose 1-phosphate => CDP-glucose. CTP + D-Glucose 1-phosphate <=> Diphosphate + CDP-glucose (R00956, EC 2.7.7.33). Catalysed by glucose-1-phosphate cytidylyltransferase: Mnod_3175.
(2) CDP-glucose => CDP-4-dehydro-6-deoxy-D-glucose. CDP-glucose <=> CDP-4-dehydro-6-deoxy-D-glucose + H2O (R02426, EC 4.2.1.45). Catalysed by CDP-glucose 4,6-dehydratase: Mnod_3176.
(3) CDP-4-dehydro-6-deoxy-D-glucose => CDP-4-dehydro-3,6-dideoxy-D-glucose. Reaction R03391 or R03392. No gene is listed for this step.
(4) CDP-4-dehydro-3,6-dideoxy-D-glucose => CDP-3,6-dideoxy-D-glucose. Reaction R04265. No gene is listed for this step.
(5) CDP-3,6-dideoxy-D-glucose <=> CDP-3,6-dideoxy-D-mannose (R04266, EC 5.1.3.10). Catalysed by CDP-paratose 2-epimerase: Mnod_0433.

UDP-MurNAc biosynthesis, anhMurNAc => UDP-MurNAc (module M00996, partly present):
(1) 1,6-Anhydro-N-acetyl-beta-muramate => N-Acetylmuramic acid 6-phosphate. ATP + 1,6-Anhydro-N-acetyl-beta-muramate + H2O <=> ADP + N-Acetylmuramic acid 6-phosphate (R12755, EC 2.7.1.170). Catalysed by anhydro-N-acetylmuramic acid kinase: Mnod_1871.
(2) N-Acetylmuramic acid 6-phosphate => N-Acetylmuramate. Reaction R11785. No gene is listed for this step.
(3) N-Acetylmuramate => N-Acetylmuramic acid alpha-1-phosphate. N-Acetylmuramate + ATP <=> N-Acetylmuramic acid alpha-1-phosphate + ADP (R11024, EC 2.7.1.221). Catalysed by N-acetylmuramate 1-kinase: Mnod_1606.
(4) N-Acetylmuramic acid alpha-1-phosphate => UDP-N-acetylmuramate. N-Acetylmuramic acid alpha-1-phosphate + UTP <=> UDP-N-acetylmuramate + Diphosphate (R11025, EC 2.7.7.99). Catalysed by N-acetyl-alpha-D-muramate 1-phosphate uridylyltransferase: Mnod_1607.

UDP-L-FucNAc biosynthesis, UDP-GlcNAc => UDP-L-FucNAc (module M00923, partly present):
(1) UDP-N-acetyl-alpha-D-glucosamine => UDP-2-acetamido-2,6-dideoxy-beta-L-arabino-hexos-4-ulose. UDP-N-acetyl-alpha-D-glucosamine <=> UDP-2-acetamido-2,6-dideoxy-beta-L-arabino-hexos-4-ulose + H2O (R09697, EC 4.2.1.115). Catalysed by UDP-N-acetylglucosamine 4,6-dehydratase: Mnod_4310.
(2) UDP-2-acetamido-2,6-dideoxy-beta-L-arabino-hexos-4-ulose => UDP-2-acetamido-2,6-dideoxy-beta-L-lyxo-4-hexulose. Reaction R12553. No gene is listed for this step.
(3) UDP-2-acetamido-2,6-dideoxy-beta-L-lyxo-4-hexulose => UDP-2-acetamido-2,6-dideoxy-beta-L-talose. Reaction R12552. No gene is listed for this step.
(4) UDP-2-acetamido-2,6-dideoxy-beta-L-talose <=> UDP-N-acetyl-beta-L-fucosamine (R10676, EC 5.1.3.28). Catalysed by UDP-N-acetyl-L-fucosamine synthase: Mnod_4309.

Further reactions:
  UDP-N-acetyl-alpha-D-glucosamine => UDP-N-acetyl-2-amino-2-deoxy-D-glucuronate. UDP-N-acetyl-alpha-D-glucosamine + 2 NAD+ + H2O <=> UDP-N-acetyl-2-amino-2-deoxy-D-glucuronate + 2 NADH + 2 H+ (R00421, EC 1.1.1.136). Catalysed by UDP-N-acetyl-D-glucosamine dehydrogenase: Mnod_6764.
  UDP-glucuronate => UDP-D-xylose. UDP-glucuronate <=> UDP-D-xylose + CO2 (R01384, EC 4.1.1.35). Catalysed by UDP-glucuronate decarboxylase: Mnod_0439, Mnod_3186, Mnod_5610.
  GDP-4-dehydro-6-deoxy-D-mannose => GDP-L-fucose. GDP-L-fucose + NADP+ <=> GDP-4-dehydro-6-deoxy-D-mannose + NADPH + H+ (R05692, EC 1.1.1.271). Catalysed by GDP-L-fucose synthase: Mnod_6328.
  UDP-N-acetyl-alpha-D-glucosamine <=> UDP-N-acetyl-D-mannosamine (R00420, EC 5.1.3.14). Catalysed by UDP-N-acetylglucosamine 2-epimerase (non-hydrolysing): Mnod_2549, Mnod_4309.
  UDP-glucose <=> UDP-alpha-D-galactose (R00291, EC 5.1.3.2). Catalysed by UDP-glucose 4-epimerase: Mnod_1175, Mnod_5600, Mnod_8560.
  GDP-mannose => GDP-D-mannuronate. GDP-mannose + H2O + 2 NAD+ <=> GDP-D-mannuronate + 2 NADH + 2 H+ (R00880, EC 1.1.1.132). Catalysed by GDP-mannose 6-dehydrogenase: Mnod_5882.
  GDP-mannose <=> GDP-L-galactose (R00889, EC 5.1.3.18). Catalysed by GDP-D-mannose 3', 5'-epimerase: Mnod_5604.
  GDP-mannose <=> GDP-L-gulose (R07672, EC 5.1.3.18). Catalysed by GDP-D-mannose 3', 5'-epimerase: Mnod_5604.
  dTDP-6-deoxy-beta-L-talose <=> dTDP-L-rhamnose (R10279, EC 5.1.3.25). Catalysed by dTDP-L-rhamnose 4-epimerase: Mnod_0432.
  alpha-D-Glucose 6-phosphate <=> D-Fructose 6-phosphate (R13199, EC 5.3.1.9). Catalysed by transaldolase / glucose-6-phosphate isomerase: Mnod_7445.
  N-Acetyl-D-glucosamine => N-Acetyl-alpha-D-glucosamine 1-phosphate. N-Acetyl-D-glucosamine + ATP <=> N-Acetyl-alpha-D-glucosamine 1-phosphate + ADP (R08968, EC 2.7.1.162, 2.7.1.-). Catalysed by N-acetylmuramate 1-kinase: Mnod_1606.
  D-Fructose => D-Fructose 6-phosphate. ATP + D-Fructose <=> ADP + D-Fructose 6-phosphate (R00760, EC 2.7.1.4). Catalysed by fructokinase: Mnod_0310.

Modules complete in this genome:
  UDP-Glc biosynthesis, Glc => UDP-Glc (M00549)
  dTDP-L-Rha biosynthesis, Glc-1P => dTDP-L-Rha (M00793)
  UDP-GlcNAc biosynthesis, prokaryotes, Fru-6P => UDP-GlcNAc (M00909)
  UDP-MurNAc biosynthesis, Fru-6P => UDP-MurNAc (M00995)
  GDP-L-Fuc biosynthesis, GDP-Man => GDP-L-Fuc (M01016)
  UDP-GlcA/GalA biosynthesis, UDP-Glc => UDP-GlcA => UDP-GalA (M00999)
  GDP-D-Rha4N biosynthesis, Fru-6P => GDP-D-Rha4N (M01006)
  GDP-Man biosynthesis, Fru-6P => GDP-Man (M01000)
